One subsystem of Path2Models BMID000000140989, a genome-scale metabolic model of Salmonella bongori (strain ATCC 43975 / DSM 13772 / NCTC 12419): 3 reactions and 5 genes.
The model assigns no subsystems; reactions are grouped by the KEGG pathway of their KEGG reaction, so a group may be only a fragment of its pathway. Arrows are two-way because the pipeline did not curate directions.

1. acetaldehyde:NAD+ oxidoreductase (CoA-acetylating), EC 1.2.1.10
   H(+) + NADH(2-) + acetyl-CoA(4-) <=> CoA + acetaldehyde + NAD(+)  (intracellular)
   Genes: adhE or MetaCyc_GJAH_1371_MONOMER or MetaCyc_GJAH_1441_MONOMER or MetaCyc_GJAH_3986_MONOMER

2. salicylate,NADH:oxygen oxidoreductase (1-hydroxylating, decarboxylating), EC 1.14.13.1
   2 H(+) + NADH(2-) + salicylate + dioxygen <=> CO(2) + catechol + H2O + NAD(+)  (intracellular)
   Genes: SBG_RS10210

3. 4-Oxalocrotonate carboxy-lyase, EC 4.1.1.77
   H(+) + (3E)-2-oxohex-3-enedioate <=> CO(2) + 2-Hydroxy-2,4-pentadienoate  (intracellular)

Subsystem: Dioxin degradation